Toluene degradation in Sorangium cellulosum (strain So ce56)
Subsystem of Path2Models BMID000000140985, a genome-scale metabolic model of Sorangium cellulosum (strain So ce56). It holds 3 reactions and 5 genes.
The model assigns no subsystems; reactions are grouped by the KEGG pathway of their KEGG reaction, so a group may be only a fragment of its pathway. Arrows are two-way because the pipeline did not curate directions.

1. dienelactone hydrolase (MNXR58015_i), EC 3.1.1.45
   H2O + 3-Chloro-2-methyldienelactone ⇌ H(+) + 3-chloro-2-methyl-maleylacetate  (intracellular)
   Genes: sce0062 or sce0098 or sce0100 or sce7034
   KEGG R09220

2. dienelactone hydrolase (MNXR10797_i), EC 3.1.1.-, 3.1.1.45
   H2O + 2-chloro-5-methyl-dienelactone ⇌ H(+) + 2-chloro-5-methyl-maleylacetate  (intracellular)
   Genes: sce0062 or sce0098 or sce0100 or sce7034
   KEGG R09222

3. Toluene,NADPH:oxogen oxidoreductase (3-hydroxylating) (MNXR15357_i), EC 1.14.13.-
   H2O + 3-phenylphenol + NADP(+) ⇌ H(+) + dioxygen + NADPH + toluene  (intracellular)
   Genes: sce0649
   KEGG R03562

Genes: sce0062, sce0098, sce0100, sce7034, sce0649